One subsystem of Gut microbiome atlas model msp_0585, a genome-scale metabolic model of Methanobrevibacter smithii 1 (metagenomic species pangenome msp_0585): 4 reactions.
The model file names no subsystems; reactions are grouped by the subsystem or pathway that their identifiers have in BiGG, VMH, KEGG or MetaCyc, so a group may be only a fragment of its pathway.

1. Phosphoenolpyruvate 2,3-phosphonomutase, EC 5.4.2.9
   Phosphoenolpyruvate => H+ + 3-Phosphonopyruvate  (cytosol)

2. 3-phosphonopyruvate carboxy-lyase, EC 4.1.1.82
   H+ + 3-Phosphonopyruvate => CO2 + Phosphonoacetaldehyde  (cytosol)

3. (2-Aminoethyl)phosphonate:pyruvate aminotransferase, EC 2.6.1.37
   Pyruvate + Ciliatine <=> L-Alanine + Phosphonoacetaldehyde  (cytosol)

4. CTP:choline-phosphate cytidylyltransferase, EC 2.7.7.15
   CTP + H+ + 2-Trimethylaminoethylphosphonate <=> PPi + CMP-2-trimethylaminoethylphosphonate  (cytosol)

Subsystem: Phosphonate and phosphinate metabolism